Glycine, serine and threonine metabolism in Porphyromonas asaccharolytica (strain ATCC 25260 / DSM 20707 / VPI 4198)
Subsystem of Path2Models BMID000000142008, a genome-scale metabolic model of Porphyromonas asaccharolytica (strain ATCC 25260 / DSM 20707 / VPI 4198). It holds 17 reactions and 26 genes.
The model assigns no subsystems; reactions are grouped by the KEGG pathway of their KEGG reaction, so a group may be only a fragment of its pathway. Arrows are two-way because the pipeline did not curate directions.

reaction | equation | compartment | EC | gene rule | PMID
MNXR861_i: ATP:L-aspartate 4-phosphotransferase | ATP + L-aspartate(1-) <=> 4-phosphonato-L-aspartic acid(2-) + ADP | intracellular | 2.7.2.4 | PORAS_RS04920 [Poras_0985] or MetaCyc_GJ3V_1018_MONOMER | -
MNXR832_i: L-Aspartate-4-semialdehyde:NADP+ oxidoreductase (phosphorylating) | H(+) + 4-phosphonato-L-aspartic acid(2-) + NADPH <=> L-aspartate 4-semialdehyde + NADP(+) + phosphate | intracellular | 1.2.1.11 | PORAS_RS06155 [Poras_1230] or MetaCyc_GJ3V_1275_MONOMER | -
MNXR3045_i: L-homoserine:NADP+ oxidoreductase | H(+) + L-aspartate 4-semialdehyde + NADPH <=> L-homoserine zwitterion + NADP(+) | intracellular | 1.1.1.3 | MetaCyc_GJ3V_1018_MONOMER | -
MNXR32268_i: 3-Phosphoserine:2-oxoglutarate aminotransferase | 2-oxoglutarate + O-phospho-L-serine <=> 3-phospho-hydroxypyruvate + L-glutamate | intracellular | 2.6.1.52 | serC [Poras_1303] or MetaCyc_GJ3V_1349_MONOMER | -
MNXR4184_i: 3-Phospho-D-glycerate:NAD+ 2-oxidoreductase | H(+) + NADH(2-) + 3-phospho-hydroxypyruvate <=> 3-phospho-D-glycerate + NAD(+) | intracellular | 1.1.1.95 | PORAS_RS06525 [Poras_1304] or MetaCyc_GJ3V_1350_MONOMER | -
MNXR4195_i: 2-Phospho-D-glycerate 2,3-phosphomutase | 3-phospho-D-glycerate <=> 2-phospho-D-glycerate | intracellular | 5.4.2.1, 5.4.2.4 | gpmA [Poras_1363] or MetaCyc_GJ3V_196_MONOMER or MetaCyc_GJ3V_199_MONOMER or MetaCyc_GJ3V_1558_MONOMER | -
MNXR2572_i: dihydrolipoylprotein:NAD+ oxidoreductase | H(+) + NADH(2-) + lipoylprotein <=> dihydrolipoylprotein + NAD(+) | intracellular | 1.8.1.4 | lpdA [Poras_1362] | -
MNXR55550_i: S-aminomethyldihydrolipoylprotein:(6S)-tetrahydrofolate aminomethyltransferase (ammonia-forming) | NH4(+) + dihydrolipoylprotein + (6R)-5,10-methylenetetrahydrofolate <=> (6S)-5,6,7,8-tetrahydrofolate + S(8)-aminomethyldihydrolipoylprotein | intracellular | 2.1.2.10 | gcvT [Poras_1228] or glyA [Poras_1721] | -
MNXR55549_i: glycine:lipoylprotein oxidoreductase (decarboxylating and acceptor-aminomethylating) | CO(2) + S(8)-aminomethyldihydrolipoylprotein <=> glycine + lipoylprotein | intracellular | 1.4.4.2 | gcvP [Poras_0831] | -
MNXR2619_i: 5,10-Methylenetetrahydrofolate:glycine hydroxymethyltransferase | (6R)-5,10-methylenetetrahydrofolate + H2O + glycine <=> L-serine + (6S)-5,6,7,8-tetrahydrofolate | intracellular | 2.1.2.1 | glyA [Poras_1721] or gcvT [Poras_1228] or MetaCyc_GJ3V_1776_MONOMER | -
MNXR4486_i: O-phospho-L-serine phosphohydrolase | H2O + O-phospho-L-serine <=> L-serine + phosphate | intracellular | 3.1.3.2, 3.1.3.26, 3.1.3.3, 3.1.3.8 | serB [Poras_1511] or MetaCyc_GJ3V_1561_MONOMER | -
MNXR4812_i: L-serine ammonia-lyase | NH4(+) + pyruvate <=> L-serine | intracellular | 4.2.1.13, 4.3.1.15, 4.3.1.17, 4.3.1.19 | PORAS_RS00285 [Poras_0059] or MetaCyc_GJ3V_59_MONOMER | -
MNXR58187_i: CDP-diacylglycerol:L-serine 3-phosphatidyltransferase | H(+) + CMP + 3-sn-phosphatidyl-L-serine <=> a CDP-diacylglycerol + L-serine | intracellular | 2.7.8.8 | PORAS_RS05520 [Poras_1102] or MetaCyc_GJ3V_1145_MONOMER | -
MNXR5465_i: L-Serine:glyoxylate aminotransferase | L-serine + glyoxylate <=> glycine + 3-hydroxypyruvate | intracellular | 2.6.1.45 | glyA [Poras_1721] | -
MNXR2743_i: Acetyl-CoA:glycine C-acetyltransferase | H(+) + CoA + L-2-amino-3-oxobutanoate <=> acetyl-CoA(4-) + glycine | intracellular | 2.3.1.29, 2.3.1.37 | kbl [Poras_1718] or MetaCyc_GJ3V_1773_MONOMER | -
MNXR5057_i: L-threonine:NAD+ oxidoreductase | 2 H(+) + NADH(2-) + L-2-amino-3-oxobutanoate <=> L-threonine zwitterion + NAD(+) | intracellular | 1.1.1.103 | MetaCyc_GJ3V_1232_MONOMER | -
MNXR314_i: aminoacetone:oxygen oxidoreductase(deaminating) | NH4(+) + hydrogen peroxide + methylglyoxal <=> ammonioacetone + H2O + dioxygen | intracellular | 1.4.3.21, 1.4.3.4 | - | -